# Cardiolipin Biosynthesis CL(14:0/i-15:0/18:2(9Z,11Z)/i-19:0) (SMP0277752)

Organism: Mus musculus
Category: Metabolite Pathway / Metabolic

## Description
Cardiolipin (CL) is an important component of the inner mitochondrial membrane where it constitutes about 20% of the total lipid composition. It is essential for the optimal function of numerous enzymes that are involved in mitochondrial energy metabolism (Wikipedia). Cardiolipin biosynthesis occurs mainly in the mitochondria, but there also exists an alternative synthesis route for CDP-diacylglycerol that takes place in the endoplasmic reticulum. This second route may supplement this pathway. All membrane-localized enzymes are coloured dark green in the image. First, dihydroxyacetone phosphate (or glycerone phosphate) from glycolysis is used by the cytosolic enzyme glycerol-3-phosphate dehydrogenase [NAD(+)] to synthesize sn-glycerol 3-phosphate. Second, the mitochondrial outer membrane enzyme glycerol-3-phosphate acyltransferase esterifies an acyl-group to the sn-1 position of sn-glycerol 3-phosphate to form 1-acyl-sn-glycerol 3-phosphate (lysophosphatidic acid or LPA). Third, the enzyme 1-acyl-sn-glycerol-3-phosphate acyltransferase converts LPA into phosphatidic acid (PA or 1,2-diacyl-sn-glycerol 3-phosphate) by esterifying an acyl-group to the sn-2 position of the glycerol backbone. PA is then transferred to the inner mitochondrial membrane to continue cardiolipin synthesis. Fourth, magnesium-dependent phosphatidate cytidylyltransferase catalyzes the conversion of PA into CDP-diacylglycerol. Fifth, CDP-diacylglycerol--glycerol-3-phosphate 3-phosphatidyltransferase synthesizes phosphatidylglycerophosphate (PGP). Sixth, phosphatidylglycerophosphatase and protein-tyrosine phosphatase dephosphorylates PGP to form phosphatidylglycerol (PG). Last, cardiolipin synthase catalyzes the synthesis of cardiolipin by transferring a phosphatidyl group from a second CDP-diacylglycerol to PG. It requires a divalent metal cation cofactor.

## References
PMID 3027100, PMID 3755721, PMID 3015943, PMID 1721057, PMID 16682971, PMID 16141072